One subsystem of AGORA 1.03 Acinetobacter johnsonii SH046, a genome-scale metabolic model of Acinetobacter johnsonii SH046: 11 reactions and 9 genes.

reaction | equation | compartment | EC | gene rule | PMID
acyl-carrier protein synthase | apoprotein + CoA -> acyl carrier protein + H+ + adenosine 3,5-bismonophosphate(4-) | cytosol | 2.7.8.7 | unknown gene | -
2 dehydropantoate formaldehyde lyase 3 methyl 2 oxobutanoate forming | 2-Dehydropantoate <-> 3-methyl-2-oxobutanoate + formaldehyde | cytosol | - | g.2448.peg.857 | -
3-methyl-2-oxobutanoate hydroxymethyltransferase | 3-methyl-2-oxobutanoate + H2O + 5,10-Methylenetetrahydrofolate -> 2-Dehydropantoate + 5,6,7,8-Tetrahydrofolate | cytosol | 2.1.2.11 | 575586.4.peg.1852 | -
2 dehydropantoate 2 reductase | 2-Dehydropantoate + H+ + NADPH <-> NADP+ + (R)-Pantoate | cytosol | - | 575586.4.peg.228 | -
pantothenate synthase | beta-alanine + ATP + (R)-Pantoate -> AMP + H+ + (R)-Pantothenate + Diphosphate | cytosol | 6.3.2.1 | 575586.4.peg.1851 | -
Pantothenate Kinase | ATP + (R)-Pantothenate -> D-4-Phosphopantothenate + ADP + H+ | cytosol | 2.7.1.33 | 575586.4.peg.1516 | -
Phosphopantothenate-Cysteine Ligase | D-4-Phosphopantothenate + ATP + L-cysteine -> N-((R)-4-Phosphopantothenoyl)-L-cysteine + AMP + H+ + Diphosphate | cytosol | 6.3.2, 6.3.2.5 | 575586.4.peg.2901 | -
Phosphopantothenoylcysteine Decarboxylase | N-((R)-4-Phosphopantothenoyl)-L-cysteine + H+ -> CO2 + Pantetheine 4-phosphate | cytosol | 4.1.1.36 | 575586.4.peg.2901 | -
Phosphopantetheine Adenylyltransferase (Ec 2.7.7.3) | ATP + H+ + Pantetheine 4-phosphate -> Dephospho-CoA + Diphosphate | cytosol | - | 575586.4.peg.1071 | -
Dephospho Coenzyme A Kinase | ATP + Dephospho-CoA -> ADP + CoA + H+ | cytosol | 2.7.1.24 | 575586.4.peg.1718 | -
(R)-4-Phosphopantothenate:L-Cysteine Ligase Ec:6.3.2.5 | D-4-Phosphopantothenate + CTP + L-cysteine -> N-((R)-4-Phosphopantothenoyl)-L-cysteine + CMP + H+ + Diphosphate | cytosol | - | g.2448.peg.2428 | -

Genes: g.2448.peg.857, 575586.4.peg.1718, 575586.4.peg.228, 575586.4.peg.1852, 575586.4.peg.1851, 575586.4.peg.1516, 575586.4.peg.2901, 575586.4.peg.1071, g.2448.peg.2428

Subsystem: CoA synthesis